Nitrogen metabolism in Escherichia coli O111 H11 str CVM9553
Subsystem of AGORA2 Escherichia coli O111 H11 str CVM9553, a genome-scale metabolic model of Escherichia coli O111 H11 str CVM9553, version 2.01. It holds 6 reactions and 3 genes.

- Cyanate + H2O → Carbamate in the cytosol. carbamate hydro-lyase (EC 4.2.1.104), encoded by BC10_RS22070.
- Carbamate + 2 H+ ⇌ CO2 + Ammonium in the cytosol. carbamate hydro-lyase (EC 4.2.1.104), encoded by BC10_RS22070.
- Cyanate + H+ + Bicarbonate ⇌ Carbamate + CO2 in the cytosol. Cyanate C-N-lyase, encoded by BC10_RS22070.
- NADH + 2 Nitric oxide + 2 O2 → H+ + NAD+ + 2 Nitrate in the cytosol. nitric oxide dioxygenase (EC 1.14.12.17), encoded by 1165947.3.2161_88.peg.
- NADPH + 2 Nitric oxide + 2 O2 → H+ + NADP+ + 2 Nitrate in the cytosol. nitric oxide dioxygenase (EC 1.14.12.17), encoded by 1165947.3.2161_88.peg.
- H2O + 2 H+ + (-)-Ureidoglycolate → CO2 + glyoxylate + 2 Ammonium in the cytosol. Ureidoglycolate hydrolase (EC 3.5.3.19), encoded by BC10_RS08570.